Fatty acid elongation in Blastomonas sp. CACIA14H2
Subsystem of 1419876.0 (lanl/friendlyNets), a genome-scale metabolic model of Blastomonas sp. CACIA14H2. It holds 13 reactions and 32 genes.
The model file names no subsystems; reactions are grouped by the subsystem or pathway that their identifiers have in BiGG, VMH, KEGG or MetaCyc, so a group may be only a fragment of its pathway.

- Hexanoyl-CoA + Acetyl-CoA ⇌ 3-Oxooctanoyl-CoA + CoA in the cytosol. Hexanoyl-CoA:acetyl-CoA C-acyltransferase (EC 2.3.1.16), encoded by ESZ88214.1 or ESZ89164.1 or ESZ86078.1 or ESZ88803.1 or ESZ85872.1 or ESZ87440.1 or ESZ86889.1.
- (S)-Hydroxydecanoyl-CoA ⇌ (2E)-Decenoyl-CoA + H2O in the cytosol. (S)-Hydroxydecanoyl-CoA hydro-lyase (EC 4.2.1.17, 4.2.1.74), encoded by ESZ86915.1 or ESZ88806.1 or ESZ88812.1 or ESZ88901.1 or ESZ88787.1 or ESZ89044.1 or ESZ88851.1 or ESZ89051.1 or ESZ88127.1 or ESZ87514.1 or ESZ87438.1 or ESZ88111.1 or ESZ88801.1 or ESZ86130.1 or ESZ88249.1 or ESZ88799.1 or ESZ88828.1 or ESZ86160.1 or ESZ87093.1 or ESZ89062.1 or ESZ88495.1 or ESZ88588.1.
- (S)-3-Hydroxydodecanoyl-CoA ⇌ H2O + (2E)-Dodecenoyl-CoA in the cytosol. (S)-3-Hydroxydodecanoyl-CoA hydro-lyase (EC 4.2.1.17, 4.2.1.74), encoded by ESZ86915.1 or ESZ88806.1 or ESZ88812.1 or ESZ88901.1 or ESZ88787.1 or ESZ89044.1 or ESZ88851.1 or ESZ89051.1 or ESZ88127.1 or ESZ87514.1 or ESZ87438.1 or ESZ88111.1 or ESZ88801.1 or ESZ86130.1 or ESZ88249.1 or ESZ88799.1 or ESZ88828.1 or ESZ86160.1 or ESZ87093.1 or ESZ89062.1 or ESZ88495.1 or ESZ88588.1.
- (S)-3-Hydroxyhexadecanoyl-CoA ⇌ (2E)-Hexadecenoyl-CoA + H2O in the cytosol. (S)-3-Hydroxyhexadecanoyl-CoA hydro-lyase (EC 4.2.1.17, 4.2.1.74), encoded by ESZ86915.1 or ESZ88806.1 or ESZ88812.1 or ESZ88901.1 or ESZ88787.1 or ESZ89044.1 or ESZ88851.1 or ESZ89051.1 or ESZ88127.1 or ESZ87514.1 or ESZ87438.1 or ESZ88111.1 or ESZ88801.1 or ESZ86130.1 or ESZ88249.1 or ESZ88799.1 or ESZ88828.1 or ESZ86160.1 or ESZ87093.1 or ESZ89062.1 or ESZ88495.1 or ESZ88588.1.
- Acetyl-CoA + Octanoyl-CoA ⇌ 3-Oxodecanoyl-CoA + CoA in the cytosol. Octanoyl-CoA:acetyl-CoA C-acyltransferase (EC 2.3.1.16), encoded by ESZ88214.1 or ESZ89164.1 or ESZ86078.1 or ESZ88803.1 or ESZ85872.1 or ESZ87440.1 or ESZ86889.1 or ESZ88214.1 or ESZ89164.1 or ESZ86078.1 or ESZ88803.1 or ESZ85872.1 or ESZ87440.1 or ESZ86889.1.
- Acetyl-CoA + Myristoyl-CoA ⇌ 3-Oxopalmitoyl-CoA + CoA in the cytosol. myristoyl-CoA:acetylCoA C-myristoyltransferase (EC 2.3.1.155, 2.3.1.16), encoded by ESZ88214.1 or ESZ89164.1 or ESZ86078.1 or ESZ88803.1 or ESZ85872.1 or ESZ87440.1 or ESZ86889.1.
- (S)-Hydroxyoctanoyl-CoA ⇌ H2O + (2E)-Octenoyl-CoA in the cytosol. (S)-Hydroxyoctanoyl-CoA hydro-lyase (EC 4.2.1.17, 4.2.1.74), encoded by ESZ86915.1 or ESZ88806.1 or ESZ88812.1 or ESZ88901.1 or ESZ88787.1 or ESZ89044.1 or ESZ88851.1 or ESZ89051.1 or ESZ88127.1 or ESZ87514.1 or ESZ87438.1 or ESZ88111.1 or ESZ88801.1 or ESZ86130.1 or ESZ88249.1 or ESZ88799.1 or ESZ88828.1 or ESZ86160.1 or ESZ87093.1 or ESZ89062.1 or ESZ88495.1 or ESZ88588.1.
- Acetyl-CoA + Decanoyl-CoA ⇌ 3-Oxododecanoyl-CoA + CoA in the cytosol. Decanoyl-CoA:acetyl-CoA C-acyltransferase (EC 2.3.1.16), encoded by ESZ88214.1 or ESZ89164.1 or ESZ86078.1 or ESZ88803.1 or ESZ85872.1 or ESZ87440.1 or ESZ86889.1 or ESZ88214.1 or ESZ89164.1 or ESZ86078.1 or ESZ88803.1 or ESZ85872.1 or ESZ87440.1 or ESZ86889.1.
- (S)-Hydroxyhexanoyl-CoA + NAD ⇌ 3-Oxohexanoyl-CoA + NADH + H+ in the cytosol. (S)-Hydroxyhexanoyl-CoA:NAD+ oxidoreductase (EC 1.1.1.211, 1.1.1.35), encoded by ESZ88851.1 or ESZ89020.1.
- Acetyl-CoA + Butyryl-CoA ⇌ CoA + 3-Oxohexanoyl-CoA in the cytosol. butanoyl-CoA:acetyl-CoA C-butanoyltransferase (EC 2.3.1.16, 2.3.1.9), encoded by ESZ88214.1 or ESZ89164.1 or ESZ86078.1 or ESZ88803.1 or ESZ85872.1 or ESZ87440.1 or ESZ86889.1 or ESZ87260.1 or ESZ88214.1 or ESZ85872.1 or ESZ87440.1 or ESZ89164.1 or ESZ88803.1 or ESZ86078.1 or ESZ86167.1 or ESZ86889.1.
- (S)-3-Hydroxytetradecanoyl-CoA ⇌ H2O + (2E)-Tetradecenoyl-CoA in the cytosol. (S)-3-Hydroxytetradecanoyl-CoA hydro-lyase (EC 4.2.1.17, 4.2.1.74), encoded by ESZ86915.1 or ESZ88806.1 or ESZ88812.1 or ESZ88901.1 or ESZ88787.1 or ESZ89044.1 or ESZ88851.1 or ESZ89051.1 or ESZ88127.1 or ESZ87514.1 or ESZ87438.1 or ESZ88111.1 or ESZ88801.1 or ESZ86130.1 or ESZ88249.1 or ESZ88799.1 or ESZ88828.1 or ESZ86160.1 or ESZ87093.1 or ESZ89062.1 or ESZ88495.1 or ESZ88588.1.
- (S)-Hydroxyhexanoyl-CoA ⇌ H2O + (2E)-Hexenoyl-CoA in the cytosol. (S)-Hydroxyhexanoyl-CoA hydro-lyase (EC 4.2.1.-, 4.2.1.17, 4.2.1.74), encoded by ESZ86915.1 or ESZ88806.1 or ESZ88812.1 or ESZ88901.1 or ESZ88787.1 or ESZ89044.1 or ESZ88851.1 or ESZ89051.1 or ESZ88127.1 or ESZ87514.1 or ESZ87438.1 or ESZ88111.1 or ESZ88801.1 or ESZ86130.1 or ESZ88249.1 or ESZ88799.1 or ESZ88828.1 or ESZ86160.1 or ESZ87093.1 or ESZ89062.1 or ESZ88495.1 or ESZ88588.1.
- Acetyl-CoA + Lauroyl-CoA ⇌ 3-Oxotetradecanoyl-CoA + CoA in the cytosol. Lauroyl-CoA:acetyl-CoA C-acyltransferase (EC 2.3.1.16), encoded by ESZ88214.1 or ESZ89164.1 or ESZ86078.1 or ESZ88803.1 or ESZ85872.1 or ESZ87440.1 or ESZ86889.1 or ESZ88214.1 or ESZ89164.1 or ESZ86078.1 or ESZ88803.1 or ESZ85872.1 or ESZ87440.1 or ESZ86889.1.